AGORA2 Staphylococcus aureus M0494: Biotin metabolism
Organism: Staphylococcus aureus M0494
4 reactions and 5 genes.

- L-alanine + H+ + Pimeloyl-CoA <=> 8-Amino-7-oxononanoate + CO2 + CoA in the cytosol. 8-amino-7-oxononanoate synthase (EC 2.3.1.47), no gene assigned.
- 8-Amino-7-oxononanoate + S-Adenosyl-L-methionine <=> S-Adenosyl-4-methylthio-2-oxobutanoate + 7,8-Diaminononanoate in the cytosol. adenosylmethionine-8-amino-7-oxononanoate transaminase (EC 2.6.1.62), encoded by 1157035.3.1847.peg.
- Holocarboxylase (biotin covalent bound to Lys residue of apoC) + ATP + Bicarbonate => ADP + Carboxybiotin-carboxyl-carrier protein + H+ + phosphate in the cytosol. biotin-carboxyl-carrier-protein:carbon-dioxide ligase (ADP-forming), encoded by U1C_RS08820 and unknown gene and U1C_RS08145 and U1C_RS08825.
- S-Adenosyl-L-methionine + Dethiobiotin + Sulfur => Biotin + 5-Deoxyadenosine + H+ + L-methionine in the cytosol. Biotin synthase (EC 2.8.1.6), encoded by 1157035.3.1846.peg.